Fructose and mannose metabolism in Homo sapiens
Subsystem of MALME_3M (SysBioChalmers/EnzymeConstrained_humanModels), a genome-scale metabolic model of Homo sapiens. It holds 15 reactions and 22 genes.

1. HMR_4315, EC 1.1.1.14
   D-glucitol + NAD+ ⇌ fructose + H+ + NADH  (cytosol)
   Genes: SORD

2. HMR_4319, EC 2.7.1.1
   ATP + fructose → ADP + fructose-6-phosphate + H+  (cytosol)
   Genes: HKDC1 or HK1 or HK2
   Evidence: PMID 16906315, 7061426, 7150652, 8717435

3. HMR_4297, EC 2.7.1.105
   ATP + fructose-6-phosphate → ADP + fructose-2,6-bisphosphate + H+  (cytosol)
   Genes: PFKFB4 or PFKFB2 or PFKFB3
   Evidence: PMID 7506254, 7688733

4. HMR_4706, EC 3.1.3.46, 3.1.3.11
   fructose-2,6-bisphosphate + H2O → fructose-6-phosphate + Pi  (cytosol)
   Genes: TIGAR or PFKFB4 or PFKFB2 or PFKFB3
   Evidence: PMID 11245921, 12379646, 15170386, 15581487, 16316985, 2837207

5. HMR_4383, EC 5.3.1.8
   fructose-6-phosphate ⇌ mannose-6-phosphate  (cytosol)
   Genes: MPI
   Evidence: PMID 10571009, 12231825, 15033941, 2085314, 7702210, 8381960

6. HMR_4385, EC 5.4.2.8
   mannose-6-phosphate → mannose-1-phosphate  (cytosol)
   Genes: POLR3H or PMM1 or ENSG00000140650
   Evidence: PMID 10593562, 12889654, 15361947

7. HMR_4386, EC 2.7.7.22, 2.7.7.13
   GDP + H+ + mannose-1-phosphate → GDP-mannose + Pi  (cytosol)
   Genes: GMPPA or RNF123 or GMPPB or AMIGO3
   Evidence: PMID 13876695

8. HMR_4399, EC 4.2.1.47
   GDP-mannose → GDP-4-dehydro-6-deoxy-D-mannose + H2O  (cytosol)
   Genes: GMDS
   Evidence: PMID 9893952

9. HMR_4400, EC 1.1.1.271
   GDP-4-dehydro-6-deoxy-D-mannose + H+ + NADH → GDP-L-fucose + NAD+  (cytosol)
   Genes: GFUS
   Evidence: PMID 10410995, 2428310, 9603974

10. HMR_4401, EC 2.7.7.30
   GDP-L-fucose + PPi ⇌ GTP + H+ + L-fucose-1-phosphate  (cytosol)
   Genes: FPGT or FPGT-TNNI3K
   Evidence: PMID 5646162, 6251080

11. HMR_4402, EC 2.7.1.52
   6-deoxy-L-galactose + ATP ⇌ ADP + H+ + L-fucose-1-phosphate  (cytosol)
   Genes: FCSK
   Evidence: PMID 12056818, 12413479

12. HMR_8768, EC 1.1.1.271
   GDP-4-dehydro-6-deoxy-D-mannose + H+ + NADPH → GDP-L-fucose + NADP+  (cytosol)
   Genes: GFUS

13. HMR_4387, EC 2.7.7.13
   GTP + H+ + mannose-1-phosphate → GDP-mannose + PPi  (cytosol)
   Genes: GMPPA or GMPPB or AMIGO3
   Evidence: PMID 10025667, 8549746, 9451026

14. HMR_4316, EC 1.1.1.21
   D-glucitol + NADP+ ⇌ glucose + H+ + NADPH  (cytosol)
   Genes: AKR1B1

15. HMR_4490, EC 2.7.1.1
   ATP + mannose → ADP + H+ + mannose-6-phosphate  (cytosol)
   Genes: HKDC1 or HK1 or HK2
   Evidence: PMID 16906315, 7061426, 7150652, 8717435